One subsystem of AGORA2 Streptococcus salivarius 57 I, a genome-scale metabolic model of Streptococcus salivarius 57 I, version 2.01: 47 reactions and 21 genes.

- N-Acetyl-beta-D-mannosaminyl-1,4-N-acetyl-D- glucosaminyldiphosphoundecaprenol + 45 CDPglycerol <=> 45 CMP + 45 H+ + Prenol-45n teichoic acid in the cytosol. CDP-glycerol polyglycerophosphate glycerophosphotransferase, no gene assigned. MetaNetX MNXR28650.
- 45 D-alanine + 45 ATP + Prenol-45n teichoic acid => 45 AMP + 45 H2O + 45 Diphosphate + Prenol-45n teichoic acid-alanine substituted in the cytosol. D-alanine-polyphosphoribitol ligase, encoded by Streptococcus_salivarius_57_I__.RAST.CDS.836 and Streptococcus_salivarius_57_I__.RAST.CDS.835 and Streptococcus_salivarius_57_I__.RAST.CDS.838 and Streptococcus_salivarius_57_I__.RAST.CDS.837. MetaNetX MNXR28649.
- Peptidoglycan polymer (n-1 subunits) + Prenol-45n teichoic acid-alanine substituted <=> glycerol teichoic acid (n=45), linked, D-ala substituted + Undecaprenyl phosphate in the cytosol. Teichoic acid D-alanine substituted export, no gene assigned. MetaNetX MNXR28654.
- UDP-N-acetyl-alpha-D-glucosamine(2-) + Undecaprenyl phosphate => UMP + Undecaprenyl diphospho N-acetyl-glucosamine in the cytosol. UDP-N-acetylglucosamine:undecaprenylphosphate N-acetylglucosamine -1-phosphate transferase (EC 2.7.8.33), encoded by Streptococcus_salivarius_57_I__.RAST.CDS.1842. MetaNetX MNXR81467.
- H2O + 30 UDP-N-acetyl-D-galactosamine(2-) + 30 UDPglucose <=> minor teichoic acid (acetylgalactosamine glucose phosphate, n=30) + 30 UDP + 30 UMP in the cytosol. Minor teichoic acid synthesis (n=30), no gene assigned. MetaNetX MNXR84311.
- UDP-N-acetylmuramoyl-L-alanyl-gamma-D-glutamyl-L-lysyl-D-alanyl-D-alanine + Undecaprenyl phosphate => Undecaprenyl-diphospho-N-acetylmuramoyl-L-alanyl-gamma-D-glutamyl-L-lysyl-D-alanyl-D-alanine + UMP in the cytosol. phospho-N-acetylmuramoyl-pentapeptide-transferase (gamma-glutamate) (EC 2.7.8.13), encoded by Streptococcus_salivarius_57_I__.RAST.CDS.319. MetaNetX MNXR55822.
- Undecaprenyl-diphospho-N-acetylmuramoyl-L-alanyl-gamma-D-glutamyl-L-lysyl-D-alanyl-D-alanine + UDP-N-acetyl-alpha-D-glucosamine(2-) => H+ + Undecaprenyl-diphospho-N-acetylmuramoyl-(N-acetylglucosamine)-L-alanyl-gamma-D-glutamyl-L-lysyl-D-alanyl-D-alanine + UDP in the cytosol. UDP-N-acetylglucosamine-N-acetylmuramyl-(pentapeptide)pyrophosphoryl-undecaprenol N-acetylglucosamine transferase (EC 2.4.1.227), encoded by Streptococcus_salivarius_57_I__.RAST.CDS.1261. MetaNetX MNXR55984.
- ATP + Ammonium + Undecaprenyl-diphospho-N-acetylmuramoyl-(N-acetylglucosamine)-L-alanyl-gamma-D-glutamyl-L-lysyl-D-alanyl-D-alanine => ADP + H+ + phosphate + Undecaprenyl-diphospho-N-acetylmuramoyl-(N-acetylglucosamine)-L-alanyl-D-isoglutaminyl-L-lysyl-D-alanyl-D-alanine in the cytosol. glutamine synthetase (uaaGgla) (EC 6.3.1.2), encoded by Streptococcus_salivarius_57_I__.RAST.CDS.223. MetaNetX MNXR83020.
- Undecaprenyl phosphate + UDP-N-acetylmuramoyl-L-alanyl-D-glutamyl-meso-2,6-diaminopimeloyl-D-alanyl-D-alanine => Undecaprenyl-diphospho-N-acetylmuramoyl-L-alanyl-D-glutamyl-meso-2,6-diaminopimeloyl-D-alanyl-D-alanine + UMP in the cytosol. phospho-N-acetylmuramoyl-pentapeptide-transferase (meso-2,6-diaminopimelate) (EC 2.7.8.13), encoded by Streptococcus_salivarius_57_I__.RAST.CDS.319. MetaNetX MNXR4101.
- UDP-N-acetyl-alpha-D-glucosamine(2-) + Undecaprenyl-diphospho-N-acetylmuramoyl-L-alanyl-D-glutamyl-meso-2,6-diaminopimeloyl-D-alanyl-D-alanine => H+ + Undecaprenyl-diphospho-N-acetylmuramoyl-(N-acetylglucosamine)-L-ala-D-glu-meso-2,6-diaminopimeloyl-D-ala-D-ala + UDP in the cytosol. UDP-N-acetylglucosamine-N-acetylmuramyl-(pentapeptide)pyrophosphoryl-undecaprenol N-acetylglucosamine transferase (EC 2.4.1.227), encoded by Streptococcus_salivarius_57_I__.RAST.CDS.1261. MetaNetX MNXR55985.
- ATP + Ammonium + Undecaprenyl-diphospho-N-acetylmuramoyl-(N-acetylglucosamine)-L-ala-D-glu-meso-2,6-diaminopimeloyl-D-ala-D-ala => ADP + H+ + phosphate + Undecaprenyl-diphospho-N-acetylmuramoyl-(N-acetylglucosamine)-L-alanyl-D-glutaminyl-meso-2,6-diaminopimeloyl-D-alanyl-D-alanine in the cytosol. glutamine synthetase (uaagmda) (EC 6.3.1.2), encoded by Streptococcus_salivarius_57_I__.RAST.CDS.223. MetaNetX MNXR83021.
- Peptidoglycan polymer (n-1 subunits) + H+ + Undecaprenyl-diphospho-N-acetylmuramoyl-(N-acetylglucosamine)-L-ala-D-glu-meso-2,6-diaminopimeloyl-D-ala-D-ala => Peptidoglycan polymer (n subunits) + CO2 + Undecaprenyl diphosphate in the cytosol. Peptidoglycan subunit synthesis, encoded by Streptococcus_salivarius_57_I__.RAST.CDS.1804 or Streptococcus_salivarius_57_I__.RAST.CDS.1781 or Streptococcus_salivarius_57_I__.RAST.CDS.133. MetaNetX MNXR67415.
- H2O + Undecaprenyl diphosphate => H+ + phosphate + Undecaprenyl phosphate in the cytosol. undecaprenyl-diphosphatase (EC 3.6.1.27), encoded by Streptococcus_salivarius_57_I__.RAST.CDS.1845. MetaNetX MNXR55989.
- Peptidoglycan polymer (n-1 subunits) + Prenol-45n teichoic acid-glucose substituted <=> glycerol teichoic acid (n=45), linked, glucose substituted + Undecaprenyl phosphate in the cytosol. Teichoic acid glucose substituted export, no gene assigned. MetaNetX MNXR28653.
- Peptidoglycan polymer (n-1 subunits) + Prenol-45n teichoic acid <=> glycerol teichoic acid (n=45), linked, unsubstituted + Undecaprenyl phosphate in the cytosol. Teichoic acid unsubstituted export, no gene assigned. MetaNetX MNXR28652.
- Prenol-45n teichoic acid + 45 UDPglucose <=> 45 H+ + Prenol-45n teichoic acid-glucose substituted + 45 UDP in the cytosol. Polyglycerol-phosphate alpha-glucosyltransferase, no gene assigned. MetaNetX MNXR80491.
- Acetyl-CoA + D-Glucosamine 1-phosphate => N-Acetyl-D-glucosamine 1-phosphate + CoA + H+ in the cytosol. glucosamine-1-phosphate N-acetyltransferase (EC 2.3.1.157), encoded by 1046629.4.1413_5_4.peg. MetaNetX MNXR2417.
- ATP + Ammonium + Undecaprenyl-diphospho-N-acetylmuramoyl-(N-acetylglucosamine)-L-alanyl-D-glutamyl-L-lysyl-D-alanyl-D-alanine => ADP + H+ + phosphate + Undecaprenyl-diphospho-N-acetylmuramoyl-(N-acetylglucosamine)-L-alanyl-D-glutaminyl-L-lysyl-D-alanyl-D-alanine in the cytosol. glutamine synthetase (uaaAgld) (EC 6.3.1.2), encoded by Streptococcus_salivarius_57_I__.RAST.CDS.223. MetaNetX MNXR83019.
- Glycerol 3-phosphate + fa6coa,Iso-C16:0 CoA Isohexadecanoyl-CoA <=> 1-hexadecanoyl-sn-glycerol 3-phosphate + CoA in the cytosol. Hexadecanoyl(palmitoyl)-glycerol-3-phosphate O-acyltransferase, encoded by Streptococcus_salivarius_57_I__.RAST.CDS.1439 and Streptococcus_salivarius_57_I__.RAST.CDS.1960. MetaNetX MNXR80496.
- D-Glucosamine 1-phosphate <=> D-Glucosamine 6-phosphate in the cytosol. phosphoglucosamine mutase (EC 5.4.2.10), encoded by 1046629.4.1182_3.peg. MetaNetX MNXR4183.
- Glycerol 3-phosphate + Stearoyl-CoA (n-C18:0CoA) => 1-octadecanoyl-sn-glycerol 3-phosphate + CoA in the cytosol. Stearoyl-glycerol-3-phosphate O-acyltransferase, encoded by Streptococcus_salivarius_57_I__.RAST.CDS.1960 and Streptococcus_salivarius_57_I__.RAST.CDS.1439. MetaNetX MNXR92341.
- Glycerol 3-phosphate + Tetradecanoyl-CoA (n-C14:0CoA) <=> 1-tetradecanoyl-sn-glycerol 3-phosphate + CoA in the cytosol. Tetradecanoyl-CoA(myristoyl)-glycerol-3-phosphate O-acyltransferase, encoded by Streptococcus_salivarius_57_I__.RAST.CDS.1960 and Streptococcus_salivarius_57_I__.RAST.CDS.1439. MetaNetX MNXR28660.
- dTDP-4-dehydro-6-deoxy-alpha-D-glucose(2-) => dTDP-4-dehydro-6-deoxy-L-mannose(2-) in the cytosol. DTDP-4-Dehydrorhamnose 3, 5-Epimerase (EC 5.1.3.13), encoded by Streptococcus_salivarius_57_I__.RAST.CDS.1219. MetaNetX MNXR74752.
- 24 D-alanine + 24 ATP + Myristoyllipoteichoic acid (n=24), linked, unsubstituted => 24 AMP + 24 H2O + Myristoyllipoteichoic acid (n=24), linked, D-alanine substituted + 24 Diphosphate in the cytosol. Myristoyl-lipoteichoic acid synthesis n=24 unlinked D-alanine substituted, encoded by Streptococcus_salivarius_57_I__.RAST.CDS.838. MetaNetX MNXR94336.
- 24 D-alanine + 24 ATP + Palmitoyllipoteichoic acid (n=24), linked, unsubstituted => 24 AMP + 24 H2O + Palmitoyllipoteichoic acid (n=24), linked, D-alanine substituted + 24 Diphosphate in the cytosol. Palmitoyl-lipoteichoic acid synthesis n=24 unlinked D-alanine substituted, encoded by Streptococcus_salivarius_57_I__.RAST.CDS.838. MetaNetX MNXR28773.
- 24 D-alanine + 24 ATP + Stearoyllipoteichoic acid (n=24), linked, unsubstituted => 24 AMP + 24 H2O + 24 Diphosphate + Stearoyllipoteichoic acid (n=24), linked, D-alanine substituted in the cytosol. Stearoyl-lipoteichoic acid synthesis n=24 unlinked D-alanine substituted, encoded by Streptococcus_salivarius_57_I__.RAST.CDS.838. MetaNetX MNXR28775.
- Anteisopentadecanoyllipoteichoic acid (n=24), linked, unsubstituted + 24 D-alanine + 24 ATP => Anteisopentadecanoyllipoteichoic acid (n=24), linked, D-alanine substituted + 24 AMP + 24 H2O + 24 Diphosphate in the cytosol. Anteisopentadecanoyl-lipoteichoic acid synthesis n=24 unlinked D-alanine substituted, encoded by Streptococcus_salivarius_57_I__.RAST.CDS.838. MetaNetX MNXR80543.
- Anteisoheptadecanoyllipoteichoic acid (n=24), linked, unsubstituted + 24 D-alanine + 24 ATP => Anteisoheptadecanoyllipoteichoic acid (n=24), linked, D-alanine substituted + 24 AMP + 24 H2O + 24 Diphosphate in the cytosol. Anteisoheptadecanoyl-lipoteichoic acid synthesis n=24 unlinked D-alanine substituted, encoded by Streptococcus_salivarius_57_I__.RAST.CDS.838. MetaNetX MNXR28777.
- 24 D-alanine + 24 ATP + Isotetradecanoyllipoteichoic acid (n=24), linked, unsubstituted => 24 AMP + 24 H2O + Isotetradecanoyllipoteichoic acid (n=24), linked, D-alanine substituted + 24 Diphosphate in the cytosol. Isotetradecanoyl-lipoteichoic acid synthesis n=24 unlinked D-alanine substituted, encoded by Streptococcus_salivarius_57_I__.RAST.CDS.838. MetaNetX MNXR28778.
- 24 D-alanine + 24 ATP + Isopentadecanoyllipoteichoic acid (n=24), linked, unsubstituted => 24 AMP + 24 H2O + Isopentadecanoyllipoteichoic acid (n=24), linked, D-alanine substituted + 24 Diphosphate in the cytosol. Isopentadecanoyl-lipoteichoic acid synthesis n=24 unlinked D-alanine substituted, encoded by Streptococcus_salivarius_57_I__.RAST.CDS.838. MetaNetX MNXR28779.
- 24 D-alanine + 24 ATP + Isohexadecanoyllipoteichoic acid (n=24), linked, unsubstituted => 24 AMP + 24 H2O + Isohexadecanoyllipoteichoic acid (n=24), linked, D-alanine substituted + 24 Diphosphate in the cytosol. Isohexadecanoyl-lipoteichoic acid synthesis n=24 unlinked D-alanine substituted, encoded by Streptococcus_salivarius_57_I__.RAST.CDS.838. MetaNetX MNXR28781.
- 24 D-alanine + 24 ATP + Isoheptadecanoyllipoteichoic acid (n=24), linked, unsubstituted => 24 AMP + 24 H2O + Isoheptadecanoyllipoteichoic acid (n=24), linked, D-alanine substituted + 24 Diphosphate in the cytosol. Isoheptadecanoyl-lipoteichoic acid synthesis n=24 unlinked D-alanine substituted, encoded by Streptococcus_salivarius_57_I__.RAST.CDS.838. MetaNetX MNXR28776.
- Myristoyllipoteichoic acid (n=24), linked, unsubstituted + 24 UDP-N-acetyl-alpha-D-glucosamine(2-) <=> 24 H+ + Myristoyllipoteichoic acid (n=24), linked, N-acetyl-D-glucosamine + 24 UDP in the cytosol. myristoyl-lipoteichoic acid synthesis (n=24), linked, N-acetylglucosamine substituted (EC 2.7.8.-), encoded by Streptococcus_salivarius_57_I__.RAST.CDS.1842. MetaNetX MNXR67455.
- Palmitoyllipoteichoic acid (n=24), linked, unsubstituted + 24 UDP-N-acetyl-alpha-D-glucosamine(2-) <=> 24 H+ + Palmitoyllipoteichoic acid (n=24), linked, N-acetyl-D-glucosamine + 24 UDP in the cytosol. palmitoyl-lipoteichoic acid synthesis (n=24), linked, N-acetylglucosamine substituted (EC 2.7.8.-), encoded by Streptococcus_salivarius_57_I__.RAST.CDS.1842. MetaNetX MNXR67454.
- Stearoyllipoteichoic acid (n=24), linked, unsubstituted + 24 UDP-N-acetyl-alpha-D-glucosamine(2-) <=> 24 H+ + Stearoyllipoteichoic acid (n=24), linked, N-acetyl-D-glucosamine + 24 UDP in the cytosol. stearoyl-lipoteichoic acid synthesis (n=24), linked, N-acetylglucosamine substituted (EC 2.7.8.-), encoded by Streptococcus_salivarius_57_I__.RAST.CDS.1842. MetaNetX MNXR67456.
- Anteisopentadecanoyllipoteichoic acid (n=24), linked, unsubstituted + 24 UDP-N-acetyl-alpha-D-glucosamine(2-) <=> Anteisopentadecanoyllipoteichoic acid (n=24), linked, N-acetyl-D-glucosamine + 24 H+ + 24 UDP in the cytosol. anteisopentadecanoyl-lipoteichoic acid synthesis (n=24), linked, N-acetylglucosamine substituted (EC 2.7.8.-), encoded by Streptococcus_salivarius_57_I__.RAST.CDS.1842. MetaNetX MNXR67461.
- Anteisoheptadecanoyllipoteichoic acid (n=24), linked, unsubstituted + 24 UDP-N-acetyl-alpha-D-glucosamine(2-) <=> Anteisoheptadecanoyllipoteichoic acid (n=24), linked, N-acetyl-D-glucosamine + 24 H+ + 24 UDP in the cytosol. anteisoheptadecanoyl-lipoteichoic acid synthesis (n=24), linked, N-acetylglucosamine substituted (EC 2.7.8.-), encoded by Streptococcus_salivarius_57_I__.RAST.CDS.1842. MetaNetX MNXR67458.
- Isotetradecanoyllipoteichoic acid (n=24), linked, unsubstituted + 24 UDP-N-acetyl-alpha-D-glucosamine(2-) <=> 24 H+ + Isotetradecanoyllipoteichoic acid (n=24), linked, N-acetyl-D-glucosamine + 24 UDP in the cytosol. isotetradecanoyl-lipoteichoic acid synthesis (n=24), linked, N-acetylglucosamine substituted (EC 2.7.8.-), encoded by Streptococcus_salivarius_57_I__.RAST.CDS.1842. MetaNetX MNXR67459.
- Isopentadecanoyllipoteichoic acid (n=24), linked, unsubstituted + 24 UDP-N-acetyl-alpha-D-glucosamine(2-) <=> 24 H+ + Isopentadecanoyllipoteichoic acid (n=24), linked, N-acetyl-D-glucosamine + 24 UDP in the cytosol. isopentadecanoyl-lipoteichoic acid synthesis (n=24), linked, N-acetylglucosamine substituted (EC 2.7.8.-), encoded by Streptococcus_salivarius_57_I__.RAST.CDS.1842. MetaNetX MNXR67460.
- Isohexadecanoyllipoteichoic acid (n=24), linked, unsubstituted + 24 UDP-N-acetyl-alpha-D-glucosamine(2-) <=> 24 H+ + Isohexadecanoyllipoteichoic acid (n=24), linked, N-acetyl-D-glucosamine + 24 UDP in the cytosol. isohexadecanoyl-lipoteichoic acid synthesis (n=24), linked, N-acetylglucosamine substituted (EC 2.7.8.-), encoded by Streptococcus_salivarius_57_I__.RAST.CDS.1842. MetaNetX MNXR67462.
- Isoheptadecanoyllipoteichoic acid (n=24), linked, unsubstituted + 24 UDP-N-acetyl-alpha-D-glucosamine(2-) <=> 24 H+ + Isoheptadecanoyllipoteichoic acid (n=24), linked, N-acetyl-D-glucosamine + 24 UDP in the cytosol. isoheptadecanoyl-lipoteichoic acid synthesis (n=24), linked, N-acetylglucosamine substituted (EC 2.7.8.-), encoded by Streptococcus_salivarius_57_I__.RAST.CDS.1842. MetaNetX MNXR67457.
- H+ + NADPH + UDP-N-acetyl-3-O-(1-carboxyvinyl)-D-glucosamine => NADP+ + UDP-N-acetylmuramate in the cytosol. UDP-N-acetylenolpyruvoylglucosamine reductase (EC 1.1.1.158), encoded by Streptococcus_salivarius_57_I__.RAST.CDS.489. MetaNetX MNXR55988.
- L-alanine + ATP + UDP-N-acetylmuramate => ADP + H+ + phosphate + UDP-N-acetylmuramoyl-L-alanine in the cytosol. UDP-N-acetylmuramoyl-L-alanine synthetase (EC 6.3.2.8), encoded by Streptococcus_salivarius_57_I__.RAST.CDS.1773. MetaNetX MNXR55986.
- ATP + D-Glutamate + UDP-N-acetylmuramoyl-L-alanine => ADP + H+ + phosphate + UDP-N-acetylmuramoyl-L-alanyl-D-glutamate in the cytosol. UDP-N-acetylmuramoyl-L-alanyl-D-glutamate synthetase (EC 6.3.2.9), encoded by Streptococcus_salivarius_57_I__.RAST.CDS.1262. MetaNetX MNXR5205.
- meso-2,6-Diaminoheptanedioate + ATP + UDP-N-acetylmuramoyl-L-alanyl-D-glutamate => ADP + H+ + phosphate + UDP-N-acetylmuramoyl-L-alanyl-D-gamma-glutamyl-meso-2,6-diaminopimelate in the cytosol. UDP-N-acetylmuramoyl-L-alanyl-D-glutamyl-meso-2,6-diaminopimelate synthetase (EC 6.3.2.13), no gene assigned. MetaNetX MNXR5186.
- D-Alanyl-D-alanine + ATP + UDP-N-acetylmuramoyl-L-alanyl-D-gamma-glutamyl-meso-2,6-diaminopimelate => ADP + H+ + phosphate + UDP-N-acetylmuramoyl-L-alanyl-D-glutamyl-meso-2,6-diaminopimeloyl-D-alanyl-D-alanine in the cytosol. UDP-N-acetylmuramoyl-L-alanyl-D-glutamyl-meso-2,6-diaminopimeloyl-D-alanyl-D-alanine synthetase (EC 6.3.2.15), no gene assigned. MetaNetX MNXR5251.
- Farnesyl diphosphate + 8 Isopentenyl diphosphate => 8 Diphosphate + Undecaprenyl diphosphate in the cytosol. Undecaprenyl diphosphate synthase (EC 2.5.1.31), encoded by Streptococcus_salivarius_57_I__.RAST.CDS.1816. MetaNetX MNXR55990.

Subsystem: Cell wall biosynthesis